Lipopolysaccharide biosynthesis in Escherichia coli FDA504
Subsystem of AGORA2 Escherichia coli FDA504, a genome-scale metabolic model of Escherichia coli FDA504, version 2.01. It holds 30 reactions and 33 genes.

1. 3-deoxy-D-manno-octulosonic-acid 8-phosphate synthease, reversible (KDOPSr), EC 2.5.1.55
   D-Arabinose 5-phosphate + H2O + Phosphoenolpyruvate ⇌ 3-Deoxy-D-manno-octulosonate 8-phosphate + phosphate  (cytosol)
   Genes: BC21_RS15820

2. 3-deoxy-manno-octulosonate-8-phosphatase (KDOPP), EC 3.1.3.45
   H2O + 3-Deoxy-D-manno-octulosonate 8-phosphate → 3-Deoxy-D-manno-2-octulosonate + phosphate  (cytosol)
   Genes: BC21_RS05340

3. 3-deoxy-manno-octulosonate cytidylyltransferase (KDOCT2), EC 2.7.7.38
   CTP + 3-Deoxy-D-manno-2-octulosonate → CMP-3-deoxy-D-manno-octulosonate + Diphosphate  (cytosol)
   Genes: (BC21_RS18515 or WP_000011613.1) or (BC21_RS22475 or WP_000890958.1 or WP_000922446.1 or BC21_RS14685)

4. 3-deoxy-D-manno-octulosonic acid transferase (CDOSKT), EC 2.4.99.13
   CMP-3-deoxy-D-manno-octulosonate + KDO-lipid IV(A) ⇌ CMP + H+ + KDO(2)-lipid IV(A)  (cytosol)

5. Endotoxin Synthesis (lauroyl transferase) (EDTXS1), EC 2.3.1.-
   Dodecanoyl-ACP (n-C12:0ACP) + KDO(2)-lipid IV(A) → acyl carrier protein + KDO(2)-lipid IV(A) with laurate  (cytosol)
   Genes: BC21_RS17035 or BC21_RS09155 or BC21_RS12305 or BC21_RS23995

6. Endotoxin Synthesis (myristoyl transferase) (EDTXS2), EC 2.3.1.-
   KDO(2)-lipid IV(A) with laurate + Myristoyl-ACP (n-C14:0ACP) → acyl carrier protein + KDO(2)-lipid (A)  (cytosol)

7. heptosyltransferase I (LPS core synthesis) (HEPT1), EC 2.4.1.-
   ADP-L-glycero-D-manno-heptose + KDO(2)-lipid (A) → ADP + H+ + heptosyl-kdo2-lipidA  (cytosol)
   Genes: BC21_RS03315

8. heptosyltransferase II (LPS core synthesis) (HEPT2), EC 2.4.1.-
   ADP-L-glycero-D-manno-heptose + heptosyl-kdo2-lipidA → ADP + H+ + heptosyl-heptosyl-kdo2-lipidA  (cytosol)
   Genes: BC21_RS03320

9. LPS heptose kinase I (LPS core synthesis) (HEPK1), EC 2.7.1.166
   ATP + heptosyl-heptosyl-kdo2-lipidA → ADP + H+ + phospho-heptosyl-heptosyl-kdo2-lipidA  (cytosol)
   Genes: BC21_RS03290

10. heptosyltransferase III (LPS core synthesis) (HEPT3), EC 2.4.1.-
   ADP-L-glycero-D-manno-heptose + phospho-heptosyl-heptosyl-kdo2-lipidA → ADP + H+ + heptosyl-phospho-heptosyl-heptosyl-kdo2-lipidA  (cytosol)
   Genes: BC21_RS03280

11. LPS heptose kinase II (LPS core synthesis) (HEPK2), EC 2.7.1.167
   ATP + heptosyl-phospho-heptosyl-heptosyl-kdo2-lipidA → ADP + H+ + phospho-heptosyl-phospho-heptosyl-heptosyl-kdo2-lipidA  (cytosol)
   Genes: BC21_RS0127590

12. 3-deoxy-D-manno-octulosonic acid transferase III (LPS core biosynthesis) (MOAT3C), EC 2.4.99.12
   CMP-3-deoxy-D-manno-octulosonate + phospho-heptosyl-phospho-heptosyl-heptosyl-kdo2-lipidA → CMP + H+ + kdo-phospho-heptosyl-phospho-heptosyl-heptosyl-kdo2-lipidA  (cytosol)

13. rhamnosyltransferase I (LPS core biosynthesis) (RHAT1), EC 2.4.1.-
   dTDP-L-rhamnose + kdo-phospho-heptosyl-phospho-heptosyl-heptosyl-kdo2-lipidA → dTDP + H+ + inner core oligosaccharide lipid A (E coli)  (cytosol)

14. glucosyltransferase I (LPS core synthesis) (GLCTR1), EC 2.4.1.-
   inner core oligosaccharide lipid A (E coli) + UDPglucose → glucosyl-inner core oligosaccharide lipid A + H+ + UDP  (cytosol)
   Genes: BC21_RS03285

15. galactosyltransferase I (LPS core synthesis) (GALT1), EC 2.4.1.-
   glucosyl-inner core oligosaccharide lipid A + UDPglucose → galactosyl-glucosyl-inner core oligosaccharide lipid A + H+ + UDP  (cytosol)

16. glucosyltransferase II (LPS core synthesis) (GLCTR2), EC 2.4.1.-
   galactosyl-glucosyl-inner core oligosaccharide lipid A + UDPglucose → glucosyl-galactosyl-glucosyl-inner core oligosaccharide lipid A + H+ + UDP  (cytosol)
   Genes: BC21_RS03295

17. glucosyltransferase III (LPS core synthesis) (GLCTR3), EC 2.4.1.-
   glucosyl-galactosyl-glucosyl-inner core oligosaccharide lipid A + UDPglucose → glucosyl-glucosyl-galactosyl-glucosyl-inner core oligosaccharide lipid A + H+ + UDP  (cytosol)

18. heptosyltransferase IV (LPS core synthesis) (HEPT4), EC 2.4.1.56
   ADP-L-glycero-D-manno-heptose + glucosyl-glucosyl-galactosyl-glucosyl-inner core oligosaccharide lipid A → ADP + core oligosaccharide lipid A + H+  (cytosol)
   Genes: BC21_RS03305

19. 3-deoxy-D-manno-octulosonic acid transferase (MOAT), EC 2.4.99.12
   CMP-3-deoxy-D-manno-octulosonate + 2,3,23-Tetrakis(beta-hydroxymyristoyl)-D-glucosaminyl-1,6-beta-D-glucosamine 1,4-bisphosphate → CMP + H+ + KDO-lipid IV(A)  (cytosol)

20. sedoheptulose 7-phosphate isomerase (reversible) (S7PIr), EC 5.3.1.-
   Sedoheptulose 7-phosphate ⇌ D-Glycero-D-manno-heptose 7-phosphate  (cytosol)

21. D-glycero-D-manno-heptose 7-phosphate kinase (GMHEPK), EC 2.7.1.167, 2.7.7.70
   ATP + D-Glycero-D-manno-heptose 7-phosphate → ADP + D-Glycero-D-manno-heptose 1,7-bisphosphate + H+  (cytosol)

22. D-glycero-D-manno-heptose 1,7-bisphosphate phosphatase (GMHEPPA), EC 3.1.3.82, 3.1.3.83
   D-Glycero-D-manno-heptose 1,7-bisphosphate + H2O → D-Glycero-D-manno-heptose 1-phosphate + phosphate  (cytosol)
   Genes: BC21_RS22350 or WP_001302045.1

23. D-glycero-D-manno-hepose 1-phosphate adenyltransferase (GMHEPAT), EC 2.7.1.167, 2.7.7.70
   ATP + D-Glycero-D-manno-heptose 1-phosphate + H+ → ADP-D-glycero-D-manno-heptose + Diphosphate  (cytosol)

24. ADP-D-glycero-D-manno-heptose epimerase (AGMHE), EC 5.1.3.20
   ADP-D-glycero-D-manno-heptose → ADP-L-glycero-D-manno-heptose  (cytosol)
   Genes: BC21_RS03325 or (WP_001301833.1 or WP_010917885.1)

25. dTDP-4-dehydrorhamnose reductase, reversible (TDPDRRr), EC 1.1.1.133
   dTDP-4-dehydro-6-deoxy-L-mannose(2-) + H+ + NADPH ⇌ dTDP-L-rhamnose + NADP+  (cytosol)

26. UDP-3-O-acetylglucosamine deacetylase (UHGADA), EC 3.5.1.108
   H2O + UDP-3-O-(3-hydroxytetradecanoyl)-N-acetylglucosamine → Acetate + UDP-3-O-(3-hydroxytetradecanoyl)-D-glucosamine  (cytosol)
   Genes: BC21_RS22845 or WP_000595482.1

27. UDP-3-O-(3-hydroxymyristoyl)glucosamine acyltransferase (U23GAAT), EC 2.3.1.191
   (R)-3-Hydroxytetradecanoyl-[acyl-carrier protein] + UDP-3-O-(3-hydroxytetradecanoyl)-D-glucosamine → acyl carrier protein + H+ + UDP-2,3-bis(3-hydroxytetradecanoyl)glucosamine  (cytosol)
   Genes: BC21_RS22455

28. Lipid A disaccaride synthase (LPADSS), EC 2.4.1.182
   2,3-Bis(3-hydroxytetradecanoyl)-beta-D-glucosaminyl 1-phosphate + UDP-2,3-bis(3-hydroxytetradecanoyl)glucosamine → H+ + Lipid A Disaccharide + UDP  (cytosol)
   Genes: WP_000139661.1 or BC21_RS22440

29. Tetraacyldisaccharide 4kinase (TDSK), EC 2.7.1.130
   ATP + Lipid A Disaccharide → ADP + H+ + 2,3,23-Tetrakis(beta-hydroxymyristoyl)-D-glucosaminyl-1,6-beta-D-glucosamine 1,4-bisphosphate  (cytosol)
   Genes: BC21_RS18530 or WP_000570541.1

30. UDP-sugar hydrolase (USHD), EC 3.6.1.45
   H2O + UDP-2,3-bis(3-hydroxytetradecanoyl)glucosamine → 2 H+ + 2,3-Bis(3-hydroxytetradecanoyl)-beta-D-glucosaminyl 1-phosphate + UMP  (cytosol)
   Genes: BC21_RS20580